Reactions with no subsystem in Prochlorococcus marinus str. MIT 9312 (part 2 of 2)
Subsystem of KBase model GCF_000012645.1, a genome-scale metabolic model of Prochlorococcus marinus str. MIT 9312. It holds 197 reactions and 156 genes.

- Malonyl-acyl-carrierprotein- + 8-methyl-decanoyl-ACP → CO2 + ACP + 10-methyl-3-oxo-dodecanoyl-ACP in the cytosol. 8-methyl-decanoyl-ACP:malonyl-[acyl-carrier-protein] C-acyltransferase (decarboxylating) (EC 2.3.1.0), encoded by PMT9312_RS08780 and PMT9312_RS00700.
- NADPH + H+ + 10-methyl-3-oxo-dodecanoyl-ACP ⇌ NADP + 10-methyl-3-hydroxy-dodecanoyl-ACP in the cytosol. 10-methyl-3-oxo-dodecanoyl-ACP:NADP+ oxidoreductase (EC 1.1.1.0), encoded by PMT9312_RS03240 and PMT9312_RS02330.
- 10-methyl-3-hydroxy-dodecanoyl-ACP → H2O + 10-methyl-trans-dodec-2-enoyl-ACP in the cytosol. 10-methyl-3-hydroxy-dodecanoyl-ACP hydro-lyase (EC 4.2.1.0), no gene assigned.
- NADH + H+ + 10-methyl-trans-dodec-2-enoyl-ACP → NAD + 10-methyl-dodecanoyl-ACP in the cytosol. 10-methyl-trans-dodec-2-enoyl-ACP:NAD+ oxidoreductase (A-specific) (EC 1.3.1.0), encoded by PMT9312_RS01440.
- Malonyl-acyl-carrierprotein- + 10-methyl-dodecanoyl-ACP → CO2 + ACP + 12-methyl-3-oxo-tetra-decanoyl-ACP in the cytosol. 10-methyl-dodecanoyl-ACP:malonyl-[acyl-carrier-protein] C-acyltransferase (decarboxylating) (EC 2.3.1.0), encoded by PMT9312_RS08780 and PMT9312_RS00700.
- NADPH + H+ + 12-methyl-3-oxo-tetra-decanoyl-ACP ⇌ NADP + 12-methyl-3-hydroxy-tetra-decanoyl-ACP in the cytosol. 12-methyl-3-oxo-tetra-decanoyl-ACP:NADP+ oxidoreductase (EC 1.1.1.0), encoded by PMT9312_RS03240 and PMT9312_RS02330.
- 12-methyl-3-hydroxy-tetra-decanoyl-ACP → H2O + 12-methyl-trans-tetra-dec-2-enoyl-ACP in the cytosol. 12-methyl-3-hydroxy-tetra-decanoyl-ACP hydro-lyase (EC 4.2.1.0), no gene assigned.
- NADH + H+ + 12-methyl-trans-tetra-dec-2-enoyl-ACP → NAD + 12-methyl-tetra-decanoyl-ACP in the cytosol. 12-methyl-trans-tetra-dec-2-enoyl-ACP:NAD+ oxidoreductase (A-specific) (EC 1.3.1.0), encoded by PMT9312_RS01440.
- Malonyl-acyl-carrierprotein- + 12-methyl-tetra-decanoyl-ACP → CO2 + ACP + 14-methyl-3-oxo-hexa-decanoyl-ACP in the cytosol. 12-methyl-tetra-decanoyl-ACP:malonyl-[acyl-carrier-protein] C-acyltransferase (decarboxylating) (EC 2.3.1.0), encoded by PMT9312_RS08780 and PMT9312_RS00700.
- NADPH + H+ + 14-methyl-3-oxo-hexa-decanoyl-ACP ⇌ NADP + 14-methyl-3-hydroxy-hexa-decanoyl-ACP in the cytosol. 14-methyl-3-oxo-hexa-decanoyl-ACP:NADP+ oxidoreductase (EC 1.1.1.0), encoded by PMT9312_RS03240 and PMT9312_RS02330.
- 14-methyl-3-hydroxy-hexa-decanoyl-ACP → H2O + 14-methyl-trans-hexa-dec-2-enoyl-ACP in the cytosol. 14-methyl-3-hydroxy-hexa-decanoyl-ACP hydro-lyase (EC 4.2.1.0), no gene assigned.
- NADH + H+ + 14-methyl-trans-hexa-dec-2-enoyl-ACP → NAD + 14-methyl-hexa-decanoyl-ACP in the cytosol. 14-methyl-trans-hexa-dec-2-enoyl-ACP:NAD+ oxidoreductase (A-specific) (EC 1.3.1.0), encoded by PMT9312_RS01440.
- 24 UDP-N-acetylglucosamine + Anteisoheptadecanoyllipoteichoic acid (n=24), linked, unsubstituted ⇌ 24 UDP + Anteisoheptadecanoyllipoteichoic acid (n=24), linked, N-acetyl-D-glucosamine in the cytosol. anteisoheptadecanoyl-lipoteichoic acid synthesis (n=24), linked, N-acetylglucosamine substituted (EC 2.7.8.-), encoded by PMT9312_RS06815.
- Citrate ⇌ Isocitrate in the cytosol. citrate hydroxymutase (EC 4.2.1.3), encoded by PMT9312_RS09240.
- → DNA replication in the cytosol. DNA replication, encoded by PMT9312_RS05530 and PMT9312_RS05960 and PMT9312_RS02900 and PMT9312_RS04375 and PMT9312_RS01545 and PMT9312_RS00005 and PMT9312_RS02240 and PMT9312_RS02565 and PMT9312_RS04405 and PMT9312_RS08850 and PMT9312_RS00665 and PMT9312_RS00290 and PMT9312_RS00025 and PMT9312_RS09025 and PMT9312_RS00775 and PMT9312_RS02590 and PMT9312_RS03565 and PMT9312_RS08970 and PMT9312_RS08905.
- Isopentenyldiphosphate + all-trans-Heptaprenyl diphosphate → PPi + H+ + Farnesylfarnesylgeraniol in the cytosol. rxn12008 (EC 2.5.1.-), encoded by PMT9312_RS03170.
- Isopentenyldiphosphate + Farnesylfarnesylgeraniol → PPi + H+ + Solanesyl diphosphate in the cytosol. (E)-octaprenyl-diphosphate:isopentenyl-diphosphate octaprenyltranstransferase (EC 2.5.1.-, 2.5.1.84, 2.5.1.85), encoded by PMT9312_RS03170.
- H2O + gly-asp-L ⇌ Glycine + L-Aspartate in the cytosol. aminopeptidase (EC 3.4.13.18), encoded by PMT9312_RS02460 or PMT9312_RS07390 or PMT9312_RS05190.
- H2O + Gly-Phe ⇌ Glycine + L-Phenylalanine in the cytosol. Gly-Phe aminopeptidase (EC 3.4.11.2), encoded by PMT9312_RS02460 or PMT9312_RS07390 or PMT9312_RS05190.
- H2O + L-alanylglycine ⇌ Glycine + L-Alanine in the cytosol. aminopeptidase (EC 3.4.13.18), encoded by PMT9312_RS02460 or PMT9312_RS07390 or PMT9312_RS05190.
- H2O + Gly-Tyr ⇌ Glycine + L-Tyrosine in the cytosol. Gly-Try aminopeptidase (EC 3.4.11.2), encoded by PMT9312_RS02460 or PMT9312_RS07390 or PMT9312_RS05190.
- H2O + Gly-Gln ⇌ Glycine + L-Glutamine in the cytosol. aminopeptidase (EC 3.4.13.18), encoded by PMT9312_RS02460 or PMT9312_RS07390 or PMT9312_RS05190.
- H2O + Gly-Cys ⇌ Glycine + L-Cysteine in the cytosol. Gly-Cys aminopeptidase (EC 3.4.11.2), encoded by PMT9312_RS02460 or PMT9312_RS07390 or PMT9312_RS05190.
- H2O + gly-glu-L ⇌ L-Glutamate + Glycine in the cytosol. methionyl aminopeptidase, encoded by PMT9312_RS02460 or PMT9312_RS07390 or PMT9312_RS05190.
- ATP + L-Glutamate + 10-Formyltetrahydrofolate → ADP + Phosphate + H+ + 10-Formyl-THF-L-glutamate in the cytosol. 10-Formyltetrahydrofolate:L-glutamate ligase (ADP-forming) (EC 6.3.2.12, 6.3.2.17), encoded by PMT9312_RS07220.
- H2O + ala-L-glu-L ⇌ L-Glutamate + L-Alanine in the cytosol. methionyl aminopeptidase, encoded by PMT9312_RS02460 or PMT9312_RS07390 or PMT9312_RS05190.
- 2-Oxoglutarate + 4-Hydroxy-L-glutamate ⇌ L-Glutamate + 4-Hydroxy-2-oxoglutarate in the cytosol. 4-Hydroxy-L-glutamate:2-oxoglutarate aminotransferase (EC 2.6.1.23), encoded by PMT9312_RS03460.
- H2O + ala-L-Thr-L ⇌ L-Alanine + L-Threonine in the cytosol. methionyl aminopeptidase, encoded by PMT9312_RS02460 or PMT9312_RS07390 or PMT9312_RS05190.
- H2O + Ala-Gln ⇌ L-Alanine + L-Glutamine in the cytosol. aminopeptidase (EC 3.4.13.18), encoded by PMT9312_RS02460 or PMT9312_RS07390 or PMT9312_RS05190.
- H2O + ala-L-asp-L ⇌ L-Alanine + L-Aspartate in the cytosol. aminopeptidase (EC 3.4.13.18), encoded by PMT9312_RS02460 or PMT9312_RS07390 or PMT9312_RS05190.
- H2O + Ala-His ⇌ L-Alanine + L-Histidine in the cytosol. aminopeptidase (EC 3.4.13.18), encoded by PMT9312_RS02460 or PMT9312_RS07390 or PMT9312_RS05190.
- H2O + H+ + met-L-ala-L ⇌ L-Alanine + L-Methionine in the cytosol. methionyl aminopeptidase, encoded by PMT9312_RS02460 or PMT9312_RS07390 or PMT9312_RS05190.
- H2O + Gly-Met ⇌ Glycine + L-Methionine in the cytosol. aminopeptidase (EC 3.4.13.18), encoded by PMT9312_RS02460 or PMT9312_RS07390 or PMT9312_RS05190.
- H2O + Gly-Leu ⇌ Glycine + L-Leucine in the cytosol. Gly-Leu aminopeptidase (EC 3.4.11.2), encoded by PMT9312_RS02460 or PMT9312_RS07390 or PMT9312_RS05190.
- H2O + gly-asn-L ⇌ Glycine + L-Asparagine in the cytosol. methionyl aminopeptidase, encoded by PMT9312_RS02460 or PMT9312_RS07390 or PMT9312_RS05190.
- NAD + TTP ⇌ NADP + H+ + dTDP in the cytosol. NAD kinase (dTTP) (EC 2.7.1.23), encoded by PMT9312_RS00800 and PMT9312_RS07050.
- 24 UDP-N-acetylglucosamine + Palmitoyllipoteichoic acid (n=24), linked, unsubstituted ⇌ 24 UDP + Palmitoyllipoteichoic acid (n=24), linked, N-acetyl-D-glucosamine in the cytosol. palmitoyl-lipoteichoic acid synthesis (n=24), linked, N-acetylglucosamine substituted (EC 2.7.8.-), encoded by PMT9312_RS06815.
- H2O + gly-pro-L → Glycine + L-Proline in the cytosol. methionyl aminopeptidase, encoded by PMT9312_RS02460 or PMT9312_RS07390 or PMT9312_RS05190.
- ATP + CoA + fa4 → PPi + AMP + fa4coa in the cytosol. FACOAL150(anteiso) (EC 6.2.1.3), encoded by PMT9312_RS02065.
- 24 UDP-N-acetylglucosamine + Anteisopentadecanoyllipoteichoic acid (n=24), linked, unsubstituted ⇌ 24 UDP + Anteisopentadecanoyllipoteichoic acid (n=24), linked, N-acetyl-D-glucosamine in the cytosol. anteisopentadecanoyl-lipoteichoic acid synthesis (n=24), linked, N-acetylglucosamine substituted (EC 2.7.8.-), encoded by PMT9312_RS06815.
- ATP + H2CO3 + AIR → ADP + Phosphate + H+ + 5'-Phosphoribosyl-4-carboxy-5-aminoimidazole in the cytosol. NCAIR synthetase and NCAIR mutase, encoded by PMT9312_RS00855 and PMT9312_RS03505.
- NADH + H+ + 14-methyl-trans-pentadec-2-enoyl-ACP → NAD + 14-methyl-pentadecanoyl-ACP in the cytosol. 14-methyl-trans-pentadec-2-enoyl-ACP:NAD+ oxidoreductase (A-specific) (EC 1.3.1.0), encoded by PMT9312_RS01440.
- H2O + AIR ⇌ 0.5 O2 + Phosphate + H+ + Glycolaldehyde + Toxopyrimidine in the cytosol. 4-amino-5-hydroxymethyl-2-methylpyrimidine synthetase, encoded by PMT9312_RS08790.
- Acetyl-CoA + Carboxybiotin-carboxyl-carrier protein → Malonyl-CoA + Holo-[carboxylase] in the cytosol. Acetyl-CoA:carbon-dioxide ligase (ADP-forming) (EC 6.4.1.2), encoded by PMT9312_RS02745 and PMT9312_RS04060.
- NADH + H+ + 10-methyl-trans-undec-2-enoyl-ACP → NAD + 10-methyl-undecanoyl-ACP in the cytosol. 10-methyl-trans-undec-2-enoyl-ACP:NAD+ oxidoreductase (A-specific) (EC 1.3.1.0), encoded by PMT9312_RS01440.
- Malonyl-acyl-carrierprotein- + 10-methyl-undecanoyl-ACP → CO2 + ACP + 12-methyl-3-oxo-tridecanoyl-ACP in the cytosol. 10-methyl-undecanoyl-ACP:malonyl-[acyl-carrier-protein] C-acyltransferase (decarboxylating) (EC 2.3.1.0), encoded by PMT9312_RS08780 and PMT9312_RS00700.
- NADPH + H+ + 12-methyl-3-oxo-tridecanoyl-ACP ⇌ NADP + 12-methyl-3-hydroxy-tridecanoyl-ACP in the cytosol. 12-methyl-3-oxo-tridecanoyl-ACP:NADP+ oxidoreductase (EC 1.1.1.0), encoded by PMT9312_RS03240 and PMT9312_RS02330.
- NADH + H+ + 6-methyl-trans-hept-2-enoyl-ACP → NAD + 6-methyl-heptanoyl-ACP in the cytosol. 6-methyl-trans-hept-2-enoyl-ACP:NAD+ oxidoreductase (A-specific) (EC 1.3.1.0), encoded by PMT9312_RS01440.
- Malonyl-acyl-carrierprotein- + 6-methyl-heptanoyl-ACP → CO2 + ACP + 8-methyl-3-oxo-nonanoyl-ACP in the cytosol. 6-methyl-heptanoyl-ACP:malonyl-[acyl-carrier-protein] C-acyltransferase (decarboxylating) (EC 2.3.1.0), encoded by PMT9312_RS08780 and PMT9312_RS00700.
- NADPH + H+ + 8-methyl-3-oxo-nonanoyl-ACP ⇌ NADP + 8-methyl-3-hydroxy-nonanoyl-ACP in the cytosol. 8-methyl-3-oxo-nonanoyl-ACP:NADP+ oxidoreductase (EC 1.1.1.0), encoded by PMT9312_RS03240 and PMT9312_RS02330.
- H+ + dATP + GMP ⇌ GDP + dADP in the cytosol. guanylate kinase (GMP:dATP), encoded by PMT9312_RS02400.
- → RNA transcription in the cytosol. RNA transcription, encoded by PMT9312_RS06640 and PMT9312_RS09225 and PMT9312_RS07105 and PMT9312_RS08750 and PMT9312_RS08130 and PMT9312_RS08385 and PMT9312_RS05890 and PMT9312_RS01540 and PMT9312_RS02560 and PMT9312_RS08165.
- O2 + 4 H+ + 4 Cytochrome c2+ ⇌ 2 H2O + 4 Cytochrome c3+ in the cytosol. Ferrocytochrome-c:oxygen oxidoreductase (EC 1.7.2.1, 1.9.3.1), encoded by PMT9312_RS02290 or PMT9312_RS02285 or PMT9312_RS02280.
- H2O + NAD + Aminoacetaldehyde → NADH + Glycine + 2 H+ in the cytosol. aldehyde dehydrogenase (aminoacetaldehyde, NAD), encoded by PMT9312_RS01735.
- H2O + Ala-Leu → L-Alanine + L-Leucine in the cytosol. aminopeptidase (EC 3.4.13.18), encoded by PMT9312_RS02460 or PMT9312_RS07390 or PMT9312_RS05190.
- ATP + CoA + fa12 → PPi + AMP + fa12coa in the cytosol. FACOAL170(anteiso) (EC 6.2.1.3), encoded by PMT9312_RS02065.
- O2 + 2-Octaprenyl-6-methoxyphenol → H2O + 2-Octaprenyl-6-methoxy-1,4-benzoquinone in the cytosol. 2-octaprenyl-6-methoxyphenol hydroxylase, encoded by PMT9312_RS04945.
- → Protein biosynthesis in the cytosol. Protein biosynthesis, encoded by PMT9312_RS08360 and PMT9312_RS08490 and PMT9312_RS08240 and PMT9312_RS08390 and PMT9312_RS00225 and PMT9312_RS01025 and PMT9312_RS03935 and PMT9312_RS03905 and PMT9312_RS01035 and PMT9312_RS08470 and PMT9312_RS04850 and PMT9312_RS08460 and PMT9312_RS08370 and PMT9312_RS08380 and PMT9312_RS04370 and PMT9312_RS08410 and PMT9312_RS08440 and PMT9312_RS08445 and PMT9312_RS08455 and PMT9312_RS04765 and PMT9312_RS04760 and PMT9312_RS07130 and PMT9312_RS08480 and PMT9312_RS04775 and PMT9312_RS08465 and PMT9312_RS08415 and PMT9312_RS09040 and PMT9312_RS08425 and PMT9312_RS07455 and PMT9312_RS08420 and PMT9312_RS08260 and PMT9312_RS06670 and PMT9312_RS06635 and PMT9312_RS08255 and PMT9312_RS09045 and PMT9312_RS07055 and PMT9312_RS03070 and PMT9312_RS02450 and PMT9312_RS08485 and PMT9312_RS09100 and PMT9312_RS08825 and PMT9312_RS08495 and PMT9312_RS04590 and PMT9312_RS08430 and PMT9312_RS05100 and PMT9312_RS07375 and PMT9312_RS03195 and PMT9312_RS00245 and PMT9312_RS02430 and PMT9312_RS08475 and PMT9312_RS09270 and PMT9312_RS08365 and PMT9312_RS03065 and PMT9312_RS07450 and PMT9312_RS01210 and PMT9312_RS00955 and PMT9312_RS08450 and PMT9312_RS06660 and PMT9312_RS04910 and PMT9312_RS04660 and PMT9312_RS08395 and PMT9312_RS08140 and PMT9312_RS09180 and PMT9312_RS01190 and PMT9312_RS02100 and PMT9312_RS08990 and PMT9312_RS09145 and PMT9312_RS06395 and PMT9312_RS04385 and PMT9312_RS06540 and PMT9312_RS09525 and PMT9312_RS08435 and PMT9312_RS04755 and PMT9312_RS01030.
- H2O + Adenosine 3-5-bisphosphate → Phosphate + AMP in the cytosol. Adenosine 3',5'-bisphosphate 3'-phosphohydrolase (EC 3.1.3.7), encoded by PMT9312_RS06680.
- ATP + D-Fructose ⇌ ADP + H+ + D-fructose-6-phosphate in the cytosol. ATP:D-fructose 6-phosphotransferase (EC 2.7.1.1, 2.7.1.4), encoded by PMT9312_RS02605 and PMT9312_RS08870.
- D-mannose-6-phosphate ⇌ D-fructose-6-phosphate in the cytosol. D-mannose-6-phosphate aldose-ketose-isomerase (EC 5.3.1.8), encoded by PMT9312_RS06790.
- D-glucose-6-phosphate ⇌ D-fructose-6-phosphate in the cytosol. D-glucose-6-phosphate aldose-ketose-isomerase (EC 5.3.1.9), encoded by PMT9312_RS04655.
- ALCTT ⇌ 2-Oxo-3-hydroxyisovalerate in the cytosol. 2-Acetolactate methylmutase (EC 5.4.99.3), encoded by PMT9312_RS07295.
- hexadecanoyl-acp + Malonyl-acyl-carrierprotein- → CO2 + ACP + 3-Oxooctodecanoyl-ACP in the cytosol. 3-Oxooctodecanoyl-ACP:malonyl-[acyl-carrier-protein] C-acyltransferase (decarboxylating) (EC 2.3.1.0), encoded by PMT9312_RS08780 and PMT9312_RS00700.
- NADPH + H+ + 3-Oxooctodecanoyl-ACP ⇌ NADP + 3-Hydroxyoctodecanoyl-ACP in the cytosol. 3-Hydroxyoctodecanoyl-ACP:NADP+ oxidoreductase (EC 1.1.1.0), encoded by PMT9312_RS03240 and PMT9312_RS02330.
- 24 UDP-N-acetylglucosamine + Isopentadecanoyllipoteichoic acid (n=24), linked, unsubstituted ⇌ 24 UDP + Isopentadecanoyllipoteichoic acid (n=24), linked, N-acetyl-D-glucosamine in the cytosol. isopentadecanoyl-lipoteichoic acid synthesis (n=24), linked, N-acetylglucosamine substituted (EC 2.7.8.-), encoded by PMT9312_RS06815.
- H2O + 5-Hydroxyisourate → CO2 + H+ + (R)-Allantoin in the cytosol. rxn04132, no gene assigned.
- 3 H2O + H2S + 3 Oxidizedferredoxin ⇌ 6 H+ + Sulfite + 3 Reducedferredoxin in the cytosol. sulphite reductase (EC 1.8.7.1), encoded by PMT9312_RS03930.
- 24 UDP-N-acetylglucosamine + Isoheptadecanoyllipoteichoic acid (n=24), linked, unsubstituted ⇌ 24 UDP + Isoheptadecanoyllipoteichoic acid (n=24), linked, N-acetyl-D-glucosamine in the cytosol. isoheptadecanoyl-lipoteichoic acid synthesis (n=24), linked, N-acetylglucosamine substituted (EC 2.7.8.-), encoded by PMT9312_RS06815.
- ATP + CoA + fa1 → PPi + AMP + fa1coa in the cytosol. FACOAL140(ISO) (EC 6.2.1.3), encoded by PMT9312_RS02065.
- NADH + H+ + 4-methyl-trans-pent-2-enoyl-ACP → NAD + 4-methyl-pentanoyl-ACP in the cytosol. 4-methyl-trans-pent-2-enoyl-ACP:NAD+ oxidoreductase (A-specific) (EC 1.3.1.0), encoded by PMT9312_RS01440.
- Malonyl-acyl-carrierprotein- + 4-methyl-pentanoyl-ACP → CO2 + ACP + 6-methyl-3-oxo-heptanoyl-ACP in the cytosol. 4-methyl-pentanoyl-ACP:malonyl-[acyl-carrier-protein] C-acyltransferase (decarboxylating) (EC 2.3.1.0), encoded by PMT9312_RS08780 and PMT9312_RS00700.
- NADPH + H+ + 6-methyl-3-oxo-heptanoyl-ACP ⇌ NADP + 6-methyl-3-hydroxy-heptanoyl-ACP in the cytosol. 6-methyl-3-oxo-heptanoyl-ACP:NADP+ oxidoreductase (EC 1.1.1.0), encoded by PMT9312_RS03240 and PMT9312_RS02330.
- NADH + H+ + 12-methyl-trans-tridec-2-enoyl-ACP → NAD + 12-methyl-tridecanoyl-ACP in the cytosol. 12-methyl-trans-tridec-2-enoyl-ACP:NAD+ oxidoreductase (A-specific) (EC 1.3.1.0), encoded by PMT9312_RS01440.
- Malonyl-acyl-carrierprotein- + 12-methyl-tridecanoyl-ACP → CO2 + ACP + 14-methyl-3-oxo-pentadecanoyl-ACP in the cytosol. 12-methyl-tridecanoyl-ACP:malonyl-[acyl-carrier-protein] C-acyltransferase (decarboxylating) (EC 2.3.1.0), encoded by PMT9312_RS08780 and PMT9312_RS00700.
- NADPH + H+ + 14-methyl-3-oxo-pentadecanoyl-ACP ⇌ NADP + 14-methyl-3-hydroxy-pentadecanoyl-ACP in the cytosol. 14-methyl-3-oxo-pentadecanoyl-ACP:NADP+ oxidoreductase (EC 1.1.1.0), encoded by PMT9312_RS03240 and PMT9312_RS02330.
- H2O + Glycerone-phosphate → Phosphate + Glycerone in the cytosol. Glycerone phosphate phosphohydrolase (alkaline optimum) (EC 3.1.3.1, 3.1.3.2), encoded by PMT9312_RS03700.
- H+ + Glycerol-3-phosphate + Palmitoyl-CoA → CoA + 1-hexadecanoyl-sn-glycerol 3-phosphate in the cytosol. glycerol-3-phosphate: acyl-coa acyltransferase (16:0) (EC 2.3.1.15), encoded by PMT9312_RS07365 and PMT9312_RS00695.
- Palmitoyl-CoA + 1-hexadecanoyl-sn-glycerol 3-phosphate → CoA + 1,2-dihexadecanoyl-sn-glycerol 3-phosphate in the cytosol. palmitoyl-1-acylglycerol-3-phosphate O-acyltransferase (EC 2.3.1.51), encoded by PMT9312_RS00710.
- 4a-Hydroxytetrahydrobiopterin ⇌ H2O + Dihydrobiopterin in the cytosol. 4a-hydroxytetrahydrobiopterin hydro-lyase (EC 4.2.1.96), encoded by PMT9312_RS02535.
- ATP + CoA + fa11 → PPi + AMP + fa11coa in the cytosol. FACOAL170(ISO) (EC 6.2.1.3), encoded by PMT9312_RS02065.
- 24 UDP-N-acetylglucosamine + Stearoyllipoteichoic acid (n=24), linked, unsubstituted ⇌ 24 UDP + Stearoyllipoteichoic acid (n=24), linked, N-acetyl-D-glucosamine in the cytosol. stearoyl-lipoteichoic acid synthesis (n=24), linked, N-acetylglucosamine substituted (EC 2.7.8.-), encoded by PMT9312_RS06815.
- ATP + CoA + fa3 → PPi + AMP + fa3coa in the cytosol. FACOAL150(ISO) (EC 6.2.1.3), encoded by PMT9312_RS02065.
- NAD + Dihydrolipoamide ⇌ NADH + H+ + Lipoamide in the cytosol. Dihydrolipoamide:NAD+ oxidoreductase (EC 1.8.1.4), encoded by PMT9312_RS07195 or PMT9312_RS07195.
- 24 UDP-N-acetylglucosamine + Isohexadecanoyllipoteichoic acid (n=24), linked, unsubstituted ⇌ 24 UDP + Isohexadecanoyllipoteichoic acid (n=24), linked, N-acetyl-D-glucosamine in the cytosol. isohexadecanoyl-lipoteichoic acid synthesis (n=24), linked, N-acetylglucosamine substituted (EC 2.7.8.-), encoded by PMT9312_RS06815.
- NADH + H+ + 8-methyl-trans-non-2-enoyl-ACP → NAD + 8-methyl-nonanoyl-ACP in the cytosol. 8-methyl-trans-non-2-enoyl-ACP:NAD+ oxidoreductase (A-specific) (EC 1.3.1.0), encoded by PMT9312_RS01440.
- Malonyl-acyl-carrierprotein- + 8-methyl-nonanoyl-ACP → CO2 + ACP + 10-methyl-3-oxo-undecanoyl-ACP in the cytosol. 8-methyl-nonanoyl-ACP:malonyl-[acyl-carrier-protein] C-acyltransferase (decarboxylating) (EC 2.3.1.0), encoded by PMT9312_RS08780 and PMT9312_RS00700.
- NADPH + H+ + 10-methyl-3-oxo-undecanoyl-ACP ⇌ NADP + 10-methyl-3-hydroxy-undecanoyl-ACP in the cytosol. 10-methyl-3-oxo-undecanoyl-ACP:NADP+ oxidoreductase (EC 1.1.1.0), encoded by PMT9312_RS03240 and PMT9312_RS02330.
- Phosphate + Glycogen ⇌ Glucose-1-phosphate + glycogen(n-1) in the cytosol. 1,4-alpha-glucan-branching enzyme, encoded by PMT9312_RS08730.
- H2O + 5-Hydroxyisourate → CO2 + H+ + Allantoin in the cytosol. rxn04133, no gene assigned.
- H2O + Acetamide → NH3 + Acetate in the cytosol. Acetamide amidohydrolase (EC 3.5.1.4), encoded by PMT9312_RS03155.
- 24 UDP-N-acetylglucosamine + Myristoyllipoteichoic acid (n=24), linked, unsubstituted ⇌ 24 UDP + Myristoyllipoteichoic acid (n=24), linked, N-acetyl-D-glucosamine in the cytosol. myristoyl-lipoteichoic acid synthesis (n=24), linked, N-acetylglucosamine substituted (EC 2.7.8.-), encoded by PMT9312_RS06815.
- NADP + Protein dithiol ⇌ NADPH + H+ + Protein disulfide in the cytosol. protein-dithiol:NADP+ oxidoreductase (EC 1.8.1.8), encoded by PMT9312_RS03825.
- H2O + Cystathionine → NH3 + Pyruvate + Homocysteine in the cytosol. Cystathionine L-homocysteine-lyase (deaminating) (EC 4.4.1.8), encoded by PMT9312_RS02095.
- TPP + ALCTT ⇌ Pyruvate + 2-Hydroxyethyl-ThPP in the cytosol. 2-Acetolactate pyruvate-lyase (carboxylating) (EC 2.2.1.6), encoded by PMT9312_RS02705 and PMT9312_RS06475.
- 2-Oxobutyrate + 2-Hydroxyethyl-ThPP ⇌ TPP + 2-Aceto-2-hydroxybutanoate in the cytosol. (S)-2-Aceto-2-hydroxybutanoate pyruvate-lyase (carboxylating) (EC 2.2.1.6), encoded by PMT9312_RS02705 and PMT9312_RS06475.
- NADH + H+ + trans-Octodec-2-enoyl-ACP → NAD + Octodecanoyl-ACP in the cytosol. trans-Octodec-2-enoyl-ACP:NAD+ oxidoreductase (A-specific) (EC 1.3.1.0), encoded by PMT9312_RS01440.
- 24 UDP-N-acetylglucosamine + Isotetradecanoyllipoteichoic acid (n=24), linked, unsubstituted ⇌ 24 UDP + Isotetradecanoyllipoteichoic acid (n=24), linked, N-acetyl-D-glucosamine in the cytosol. isotetradecanoyl-lipoteichoic acid synthesis (n=24), linked, N-acetylglucosamine substituted (EC 2.7.8.-), encoded by PMT9312_RS06815.
- O2 + 2 2-Octaprenylphenol → 2 2-Octaprenyl-6-hydroxyphenol in the cytosol. 2-octaprenylphenol hydroxylase, no gene assigned.
- 2 Phosphatidylglycerol dioctadecanoyl → Glycerol + Stearoylcardiolipin (B. subtilis) in the cytosol. stearoyl-cardiolipin synthase, no gene assigned.
- H+ + 5-Methylthioadenosine + L-Homoserine → H2O + S-Adenosyl-L-methionine in the cytosol. S-Adenosyl-L-methionine hydrolase (EC 3.3.1.2), no gene assigned.
- NAD + 4-Hydroxy-benzylalcohol → NADH + H+ + p-Hydroxybenzaldehyde in the cytosol. 4-hydroxy-benzyl-alcohol dehydrogenase, no gene assigned.
- H2O + trdox + Peptide-L-methionine ⇌ trdrd + Peptide-L-methionine (R)-S-oxide in the cytosol. peptide-methionine:thioredoxin-disulfide S-oxidoreductase (EC 1.8.4.12), encoded by PMT9312_RS00075.
- H2O2 + trdrd → 2 H2O + trdox in the cytosol. hydrogen peroxide reductase (thioredoxin) (EC 1.11.1.-), encoded by PMT9312_RS05520.